SRR9220674.asm1 (Gibbons-Lab/2021_microbiome_course_data): Transport
Organism: an organism or community that the file does not name
139 reactions and 106 genes.
The model file names no subsystems; reactions are grouped by the subsystem or pathway that their identifiers have in BiGG, VMH, KEGG or MetaCyc, so a group may be only a fragment of its pathway.

1. 2  hydroxymethyl phenol transport inout via proton symport
   2 Hydroxymethyl phenol [extracellular space] + H+ [extracellular space] <=> 2 Hydroxymethyl phenol [cytosol] + H+ [cytosol]
   MetaNetX MNXR94804

2. 3 methylbutanoic acid transport H symport
   3 methylbutanoic acid [cytosol] + H+ [cytosol] <=> 3 methylbutanoic acid [extracellular space] + H+ [extracellular space]

3. Trans-4-Hydroxy-L-proline transport (transport mechanism unknown - evidence from biolog data)
   Trans 4 Hydroxy L proline [extracellular space] <=> Trans 4 Hydroxy L proline [cytosol]

4. 6 Phospho D gluconate transport inout via proton symport
   6-Phospho-D-gluconate [extracellular space] + H+ [extracellular space] <=> 6-Phospho-D-gluconate [cytosol] + H+ [cytosol]
   MetaNetX MNXR95102

5. L arabinitol transport via passive diffusion
   L Arabinitol [extracellular space] <=> L Arabinitol [cytosol]
   MetaNetX MNXR95190

6. N-Acetyl-D-glucosamine transport via PEP:Pyr PTS
   N-Acetyl-D-glucosamine [extracellular space] + Phosphoenolpyruvate [cytosol] => N-Acetyl-D-glucosamine 6-phosphate [cytosol] + Pyruvate [cytosol]
   Genes: k141_60_29 or k141_78_17 or (k141_15_17 and k141_60_29) or (k141_14_21 and k141_15_17 and k141_17_16 and k141_60_29)
   MetaNetX MNXR95253

7. Galactose transport via PTS
   D-Galactose [extracellular space] + Phosphoenolpyruvate [cytosol] <=> D-Galactose 6-phosphate [cytosol] + Pyruvate [cytosol]
   Genes: k141_25_3 and k141_60_29 and k141_74_109

8. Lactose transport via PEP:Pyr PTS
   Lactose [extracellular space] + Phosphoenolpyruvate [cytosol] <=> Lactose-6-phosphate [cytosol] + Pyruvate [cytosol]
   Genes: k141_25_3 and k141_74_109
   MetaNetX MNXR101001

9. Dipeptide transport via ABC system ala-gln
   Ala-Gln [extracellular space] + ATP [cytosol] + H2O [cytosol] => ADP [cytosol] + Ala-Gln [cytosol] + H+ [cytosol] + Phosphate [cytosol]

10. Dipeptide transport via ABC system ala-gly
   L-alanylglycine [extracellular space] + ATP [cytosol] + H2O [cytosol] => ADP [cytosol] + L-alanylglycine [cytosol] + H+ [cytosol] + Phosphate [cytosol]

11. Dipeptide transport via ABC system ala-his
   Ala-His [extracellular space] + ATP [cytosol] + H2O [cytosol] => ADP [cytosol] + Ala-His [cytosol] + H+ [cytosol] + Phosphate [cytosol]

12. Dipeptide transport via ABC system ala-leu
   Ala-Leu [extracellular space] + ATP [cytosol] + H2O [cytosol] => ADP [cytosol] + Ala-Leu [cytosol] + H+ [cytosol] + Phosphate [cytosol]

13. Dipeptide transport via ABC system ala-thr
   Ala-L-Thr-L [extracellular space] + ATP [cytosol] + H2O [cytosol] => ADP [cytosol] + Ala-L-Thr-L [cytosol] + H+ [cytosol] + Phosphate [cytosol]

14. L-alanine transport via ABC system
   L-Alanine [extracellular space] + ATP [cytosol] + H2O [cytosol] => ADP [cytosol] + L-Alanine [cytosol] + H+ [cytosol] + Phosphate [cytosol]
   Genes: k141_11_7 or k141_45_60 or k141_45_61 or k141_53_74 or (k141_32_13 and k141_32_14 and k141_32_15 and k141_32_16)
   MetaNetX MNXR95703

15. Arbutin transport via PEPPyr PTS
   Arbutin [extracellular space] + Phosphoenolpyruvate [cytosol] => Arbutin 6-phosphate [cytosol] + Pyruvate [cytosol]
   Genes: k141_60_29 or (k141_3_42 and k141_60_29) or (k141_60_29 and k141_65_5)
   Rhea 34943, 34944; MetaNetX MNXR95932

16. L-arabinose transport via ABC system, EC 3.6.3.17
   L-Arabinose [extracellular space] + ATP [cytosol] + H2O [cytosol] => ADP [cytosol] + L-Arabinose [cytosol] + H+ [cytosol] + Phosphate [cytosol]
   Genes: k141_17_12
   MetaNetX MNXR95935

17. L-aspartate transport via ABC system, EC 3.6.3.21
   L-Aspartate [extracellular space] + ATP [cytosol] + H2O [cytosol] => ADP [cytosol] + L-Aspartate [cytosol] + H+ [cytosol] + Phosphate [cytosol]
   Genes: k141_11_7 or k141_45_60 or k141_45_61 or k141_53_74 or (k141_11_7 and k141_17_47) or (k141_45_60 and k141_45_61)
   Rhea 29039, 29040; MetaNetX MNXR96103

18. Biotin ABC transporter
   ATP [cytosol] + Biotin [extracellular space] + H2O [cytosol] => ADP [cytosol] + Biotin [cytosol] + H+ [cytosol] + Phosphate [cytosol]
   Genes: k141_46_21

19. Calcium efflux  via ABC system, EC 3.6.3.8
   ATP [cytosol] + Calcium [cytosol] + H2O [cytosol] => ADP [cytosol] + Calcium [extracellular space] + H+ [cytosol] + Phosphate [cytosol]
   Genes: k141_53_70
   Rhea 18105, 18106; MetaNetX MNXR96435

20. Cadmium transport out via ABC system, EC 3.6.3.3, 3.6.3.46
   ATP [cytosol] + Cadmium [cytosol] + H2O [cytosol] => ADP [cytosol] + Cadmium [extracellular space] + H+ [cytosol] + Phosphate [cytosol]
   Genes: k141_39_34
   Rhea 12132, 12133; MetaNetX MNXR96495

21. Choline transport via ABC system
   ATP [cytosol] + Choline [extracellular space] + H2O [cytosol] => ADP [cytosol] + Choline [cytosol] + H+ [cytosol] + Phosphate [cytosol]
   Genes: k141_32_14 or k141_38_2 or k141_3_3 or k141_56_7 or k141_8_20
   Rhea 38715, 38716; MetaNetX MNXR96691

22. L-cysteine transport via ABC system, EC 3.6.3.21
   ATP [cytosol] + L-Cysteine [extracellular space] + H2O [cytosol] => ADP [cytosol] + L-Cysteine [cytosol] + H+ [cytosol] + Phosphate [cytosol]
   Genes: k141_11_7 or k141_45_60 or k141_45_61 or k141_53_74 or (k141_34_5 and k141_56_33)
   Rhea 29783, 29784; MetaNetX MNXR97025

23. Major Facilitator(MFS) TCDB:2.A.1.14.6
   Chloride [extracellular space] <=> Chloride [cytosol]
   Rhea 29823, 29824; MetaNetX MNXR96797

24. Dodecanoate transport via proton symport
   Dodecanoate (n-C12:0) [periplasm] + H+ [periplasm] => Dodecanoate (n-C12:0) [cytosol] + H+ [cytosol]
   MetaNetX MNXR97210

25. Dextrin transport in via proton symport
   Dextrin [extracellular space] + H+ [extracellular space] => Dextrin [cytosol] + H+ [cytosol]
   MetaNetX MNXR97260

26. Dipeptide transport via ABC system  ala asp
   Ala L asp L [extracellular space] + ATP [cytosol] + H2O [cytosol] => ADP [cytosol] + Ala L asp L [cytosol] + H+ [cytosol] + Phosphate [cytosol]
   Genes: k141_45_30 and k141_45_31 and k141_45_32
   Rhea 37263, 37264; MetaNetX MNXR97467

27. Dipeptide transport via ABC system  gly glu
   ATP [cytosol] + Gly glu L [extracellular space] + H2O [cytosol] => ADP [cytosol] + Gly glu L [cytosol] + H+ [cytosol] + Phosphate [cytosol]
   Genes: k141_45_30 and k141_45_31 and k141_45_32
   MetaNetX MNXR97468

28. Dipeptide transport via ABC system  met ala
   ATP [cytosol] + H2O [cytosol] + Met L ala L C8H16N2O3S [extracellular space] => ADP [cytosol] + H+ [cytosol] + Met L ala L C8H16N2O3S [cytosol] + Phosphate [cytosol]
   Genes: k141_45_30 and k141_45_31 and k141_45_32
   MetaNetX MNXR97470

29. Dipeptide transport via ABC system  gly asp
   ATP [cytosol] + Gly asp L [extracellular space] + H2O [cytosol] => ADP [cytosol] + Gly asp L [cytosol] + H+ [cytosol] + Phosphate [cytosol]
   Genes: k141_45_30 and k141_45_31 and k141_45_32
   MetaNetX MNXR142734

30. Dipeptide transport via ABC system  gly pro L
   ATP [cytosol] + Gly pro L C7H12N2O3 [extracellular space] + H2O [cytosol] => ADP [cytosol] + Gly pro L C7H12N2O3 [cytosol] + H+ [cytosol] + Phosphate [cytosol]
   Genes: k141_45_30 and k141_45_31 and k141_45_32
   MetaNetX MNXR97472

31. Dipeptide transport via ABC system  cgly
   ATP [cytosol] + Cys Gly [extracellular space] + H2O [cytosol] => ADP [cytosol] + Cys Gly [cytosol] + H+ [cytosol] + Phosphate [cytosol]
   Genes: k141_45_30 and k141_45_31 and k141_45_32
   MetaNetX MNXR96656

32. Dipeptide transport via ABC system  ala glu
   Ala L glu L [extracellular space] + ATP [cytosol] + H2O [cytosol] => ADP [cytosol] + Ala L glu L [cytosol] + H+ [cytosol] + Phosphate [cytosol]
   Genes: k141_45_30 and k141_45_31 and k141_45_32
   MetaNetX MNXR97474

33. Dipeptide transport via ABC system  gly asn
   ATP [cytosol] + Gly asn L [extracellular space] + H2O [cytosol] => ADP [cytosol] + Gly asn L [cytosol] + H+ [cytosol] + Phosphate [cytosol]
   Genes: k141_45_30 and k141_45_31 and k141_45_32
   MetaNetX MNXR97479

34. 5-Deoxy-D-ribose transport by diffusion
   5'-deoxyribose [cytosol] => 5'-deoxyribose [extracellular space]

35. Iron (II) transport via ABC system
   ATP [cytosol] + Fe2+ [extracellular space] + H2O [cytosol] => ADP [cytosol] + Fe2+ [cytosol] + H+ [cytosol] + Phosphate [cytosol]
   Genes: k141_53_8 or k141_60_23 or k141_8_13 or (k141_53_9 and k141_8_13) or (k141_60_22 and k141_60_23)
   MetaNetX MNXR99504

36. Iron (III) transport via ABC system, EC 3.6.3.30
   ATP [cytosol] + Iron (Fe3+) [extracellular space] + H2O [cytosol] => ADP [cytosol] + Iron (Fe3+) [cytosol] + H+ [cytosol] + Phosphate [cytosol]
   Genes: k141_60_22 or k141_60_23 or k141_70_11 or k141_9_10 or (k141_60_22 and k141_60_23) or (k141_60_22 and k141_70_11)
   Rhea 12332, 12333; MetaNetX MNXR99525

37. Iron  III  dicitrate transport via ABC system
   ATP [cytosol] + 2 Citrate [extracellular space] + Iron (Fe3+) [extracellular space] + H2O [cytosol] => ADP [cytosol] + 2 Citrate [cytosol] + Iron (Fe3+) [cytosol] + H+ [cytosol] + Phosphate [cytosol]
   Genes: k141_60_22 or k141_60_23 or (k141_45_81 and k141_60_22) or (k141_60_22 and k141_60_23)
   MetaNetX MNXR99538

38. Formate transport in via proton symport
   Formate [extracellular space] + H+ [extracellular space] => Formate [cytosol] + H+ [cytosol]
   Genes: k141_48_26
   MetaNetX MNXR99621

39. D-fructose transport via PEP:Pyr PTS
   D-Fructose [extracellular space] + Phosphoenolpyruvate [cytosol] => D-Fructose 1-phosphate [cytosol] + Pyruvate [cytosol]
   Genes: k141_52_5 or k141_66_2 or (k141_52_3 and k141_60_29) or (k141_52_3 and k141_74_74) or (k141_52_4 and k141_60_29) or (k141_52_5 and k141_60_29) or (k141_60_29 and k141_66_2) or (k141_52_3 and k141_52_5 and k141_62_4) or (k141_62_3 and k141_62_4 and k141_62_5) or (k141_18_37 and k141_62_4 and k141_64_12 and k141_74_74) or (k141_52_3 and k141_52_4 and k141_52_5 and k141_60_29)
   MetaNetX MNXR99661

40. Galactitol transport via PEP:Pyr PTS
   Galactitol [extracellular space] + Phosphoenolpyruvate [cytosol] => Galactitol 1-phosphate [cytosol] + Pyruvate [cytosol]
   Genes: k141_60_29 or k141_74_22 or (k141_60_29 and k141_74_22)
   MetaNetX MNXR100018

41. D-glucosamine transport via PEP:Pyr PTS
   D-Glucosamine [extracellular space] + Phosphoenolpyruvate [cytosol] => D-Glucosamine 6-phosphate [cytosol] + Pyruvate [cytosol]
   Genes: k141_3_42 or k141_59_23 or k141_60_29 or k141_78_17 or (k141_14_21 and k141_60_29)
   MetaNetX MNXR100034

42. D-glucose transport via ABC system, EC 3.6.3.17
   ATP [cytosol] + D-Glucose [extracellular space] + H2O [cytosol] => ADP [cytosol] + D-Glucose [cytosol] + H+ [cytosol] + Phosphate [cytosol]
   Genes: k141_17_11 or k141_17_13 or (k141_17_11 and k141_17_12)
   MetaNetX MNXR100236

43. D-glucose transport via PEP:Pyr PTS
   D-Glucose [extracellular space] + Phosphoenolpyruvate [cytosol] => D-Glucose 6-phosphate [cytosol] + Pyruvate [cytosol]
   Genes: k141_3_42 or k141_78_17 or (k141_17_16 and k141_60_29) or (k141_17_16 and k141_65_5) or (k141_52_3 and k141_60_29) or (k141_52_4 and k141_60_29) or (k141_52_5 and k141_60_29)
   MetaNetX MNXR100237

44. L-glutamine transport via ABC system, EC 3.6.3.21
   ATP [cytosol] + L-Glutamine [extracellular space] + H2O [cytosol] => ADP [cytosol] + L-Glutamine [cytosol] + H+ [cytosol] + Phosphate [cytosol]
   Genes: k141_11_7 or k141_26_2 or k141_45_60 or k141_45_61 or k141_53_74 or (k141_11_7 and k141_45_61) or (k141_34_5 and k141_56_33) or (k141_17_44 and k141_17_47 and k141_56_33)
   Rhea 29895, 29896; MetaNetX MNXR100258

45. L-glutamate transport via ABC system, EC 3.6.3.21
   ATP [cytosol] + L-Glutamate [extracellular space] + H2O [cytosol] => ADP [cytosol] + L-Glutamate [cytosol] + H+ [cytosol] + Phosphate [cytosol]
   Genes: k141_11_7 or k141_45_60 or k141_45_61 or k141_53_74 or (k141_11_7 and k141_17_47) or (k141_11_7 and k141_45_61) or (k141_45_60 and k141_45_61)
   Rhea 29035, 29036; MetaNetX MNXR100299

46. Glycine betaine transport via ABC system
   ATP [cytosol] + Glycine betaine [extracellular space] + H2O [cytosol] => ADP [cytosol] + Glycine betaine [cytosol] + H+ [cytosol] + Phosphate [cytosol]
   Genes: k141_38_2 or k141_3_3 or k141_56_24 or k141_56_7 or k141_79_2
   Rhea 32783, 32784; MetaNetX MNXR100314

47. Sn-Glycerol 3-phosphate transport via ABC system, EC 3.6.3.20
   ATP [cytosol] + Glycerol 3-phosphate [extracellular space] + H2O [cytosol] => ADP [cytosol] + Glycerol 3-phosphate [cytosol] + H+ [cytosol] + Phosphate [cytosol]
   Genes: k141_17_13 or (k141_17_11 and k141_17_13)
   Rhea 21668, 21669; MetaNetX MNXR100320

48. Gly-Cys ABC transporters
   ATP [cytosol] + Gly-Cys [extracellular space] + H2O [cytosol] => ADP [cytosol] + Gly-Cys [cytosol] + Phosphate [cytosol]

49. Dipeptide transport via ABC system gly-gln
   ATP [cytosol] + Gly-Gln [extracellular space] + H2O [cytosol] => ADP [cytosol] + Gly-Gln [cytosol] + H+ [cytosol] + Phosphate [cytosol]

50. Tripeptide transport
   ATP [cytosol] + Glycine-glycine-glutamine tripeptide [extracellular space] + H2O [cytosol] => ADP [cytosol] + Glycine-glycine-glutamine tripeptide [cytosol] + H+ [cytosol] + Phosphate [cytosol]

51. Gly-Leu ABC transporters
   ATP [cytosol] + Gly-Leu [extracellular space] + H2O [cytosol] => ADP [cytosol] + Gly-Leu [cytosol] + Phosphate [cytosol]

52. Dipeptide transport via ABC system gly-met
   ATP [cytosol] + Gly-Met [extracellular space] + H2O [cytosol] => ADP [cytosol] + Gly-Met [cytosol] + H+ [cytosol] + Phosphate [cytosol]

53. Gly-Phe ABC transporters
   ATP [cytosol] + Gly-Phe [extracellular space] + H2O [cytosol] => ADP [cytosol] + Gly-Phe [cytosol] + Phosphate [cytosol]

54. Gly-Try ABC transporters
   ATP [cytosol] + Gly-Tyr [extracellular space] + H2O [cytosol] => ADP [cytosol] + Gly-Tyr [cytosol] + Phosphate [cytosol]

55. Glycine transport via ABC system
   ATP [cytosol] + Glycine [periplasm] + H2O [cytosol] => ADP [cytosol] + Glycine [cytosol] + H+ [cytosol] + Phosphate [cytosol]
   Genes: (k141_32_13 and k141_32_14 and k141_32_16) or (k141_49_2 and k141_56_33 and k141_56_35)
   MetaNetX MNXR100367

56. Glutathione transport
   ATP [cytosol] + Reduced glutathione [extracellular space] + H2O [cytosol] => ADP [cytosol] + Reduced glutathione [cytosol] + H+ [cytosol] + Phosphate [cytosol]
   Genes: k141_45_14 or k141_45_32 or (k141_34_5 and k141_56_33) or (k141_45_61 and k141_56_33)

57. H2s transport (diffusion)
   Hydrogen sulfide [cytosol] <=> Hydrogen sulfide [extracellular space]
   Genes: none (spontaneous)
   MetaNetX MNXR100494

58. Heme transport via ABC system, EC 3.6.3.41
   ATP [cytosol] + H2O [cytosol] + Protoheme [extracellular space] => ADP [cytosol] + H+ [cytosol] + Protoheme [cytosol] + Phosphate [cytosol]
   Genes: k141_60_22 or k141_70_11
   Rhea 19261, 19262; MetaNetX MNXR100597

59. Hexanesulfonate transport via ABC system
   ATP [cytosol] + H2O [cytosol] + Hexanesulfonate [extracellular space] => ADP [cytosol] + H+ [cytosol] + Hexanesulfonate [cytosol] + Phosphate [cytosol]
   Genes: k141_79_2
   MetaNetX MNXR100620

60. L-histidine transport via ABC system, EC 3.6.3.21
   ATP [cytosol] + H2O [cytosol] + L-Histidine [extracellular space] => ADP [cytosol] + H+ [cytosol] + L-Histidine [cytosol] + Phosphate [cytosol]
   Genes: k141_11_7 or k141_17_46 or k141_45_60 or k141_45_61 or k141_53_74
   Rhea 29891, 29892; MetaNetX MNXR100644

61. Hydroxymethl pyrimidine phosphate ABC transport
   4-Amino-5-hydroxymethyl-2-methylpyrimidine [extracellular space] + ATP [cytosol] + H2O [cytosol] => 4-Amino-5-hydroxymethyl-2-methylpyrimidine [cytosol] + ADP [cytosol] + H+ [cytosol] + Phosphate [cytosol]
   Genes: k141_71_23

62. Hydroquinone transport inout via proton symport
   H+ [extracellular space] + Hydroquinone [extracellular space] <=> H+ [cytosol] + Hydroquinone [cytosol]
   MetaNetX MNXR100703

63. L-isoleucine transport via ABC system
   ATP [cytosol] + H2O [cytosol] + L-Isoleucine [extracellular space] => ADP [cytosol] + H+ [cytosol] + L-Isoleucine [cytosol] + Phosphate [cytosol]
   Genes: k141_11_7 or k141_45_60 or k141_45_61 or k141_53_74 or (k141_32_13 and k141_32_14 and k141_32_15 and k141_32_16)
   Rhea 29819, 29820; MetaNetX MNXR100821

64. L isoleucine reversible transport via proton symport
   H+ [extracellular space] + L-Isoleucine [extracellular space] => H+ [cytosol] + L-Isoleucine [cytosol]
   Genes: k141_9_18
   MetaNetX MNXR100822

65. Inositol transport in via ABC transport
   ATP [cytosol] + H2O [cytosol] + Myo-Inositol [extracellular space] => ADP [cytosol] + H+ [cytosol] + Myo-Inositol [cytosol] + Phosphate [cytosol]
   Genes: k141_17_11
   MetaNetX MNXR100846

66. Potassium ABC transporter, EC 3.6.3.10, 3.6.3.12
   ATP [cytosol] + H2O [cytosol] + Potassium [extracellular space] => ADP [cytosol] + H+ [cytosol] + Potassium [cytosol] + Phosphate [cytosol]
   Genes: k141_53_3 or k141_53_4 or (k141_53_3 and k141_53_4) or (k141_53_2 and k141_53_3 and k141_53_4)
   Rhea 16777, 16778; MetaNetX MNXR100657

67. Lactose transport via ABC system (import)
   ATP [cytosol] + H2O [cytosol] + Lactose [extracellular space] => ADP [cytosol] + H+ [cytosol] + Lactose [cytosol] + Phosphate [cytosol]
   Genes: k141_17_13 or (k141_17_12 and k141_17_13)
   MetaNetX MNXR101024

68. L-leucine transport via ABC system
   ATP [cytosol] + H2O [cytosol] + L-Leucine [extracellular space] => ADP [cytosol] + H+ [cytosol] + L-Leucine [cytosol] + Phosphate [cytosol]
   Genes: k141_11_7 or k141_45_60 or k141_45_61 or k141_53_74 or (k141_32_13 and k141_32_14 and k141_32_15 and k141_32_16)
   Rhea 29807, 29808; MetaNetX MNXR101054

69. L-leucine transport in via sodium symport
   L-Leucine [periplasm] + Sodium [periplasm] <=> L-Leucine [cytosol] + Sodium [cytosol]
   Genes: k141_9_18
   Rhea 29263, 29264; MetaNetX MNXR101056

70. L leucine reversible transport via proton symport
   H+ [extracellular space] + L-Leucine [extracellular space] => H+ [cytosol] + L-Leucine [cytosol]
   Genes: k141_9_18
   MetaNetX MNXR101055

71. Tripeptide transport
   ATP [cytosol] + H2O [cytosol] + Lysine-glutamine-glycine tripeptide [extracellular space] => ADP [cytosol] + H+ [cytosol] + Lysine-glutamine-glycine tripeptide [cytosol] + Phosphate [cytosol]

72. L LACt3
   H+ [extracellular space] + L-Lactate [cytosol] => H+ [cytosol] + L-Lactate [extracellular space]
   Genes: k141_34_12
   MetaNetX MNXR101278

73. MALTHPabc
   ATP [cytosol] + H2O [cytosol] + Maltoheptaose [extracellular space] => ADP [cytosol] + H+ [cytosol] + Maltoheptaose [cytosol] + Phosphate [cytosol]
   Genes: k141_17_11
   MetaNetX MNXR101352

74. Maltohexaose transport via ABC system
   ATP [cytosol] + H2O [cytosol] + Maltohexaose [extracellular space] => ADP [cytosol] + H+ [cytosol] + Maltohexaose [cytosol] + Phosphate [cytosol]
   Genes: k141_17_11 and k141_17_12 and k141_17_13
   MetaNetX MNXR101353

75. Maltotriose transport via ABC system, EC 3.6.3
   ATP [cytosol] + H2O [cytosol] + Maltotriose [extracellular space] => ADP [cytosol] + H+ [cytosol] + Maltotriose [cytosol] + Phosphate [cytosol]
   Genes: k141_17_13 or (k141_17_11 and k141_17_12 and k141_17_13)
   MetaNetX MNXR101358

76. Maltose transport via ABC system, EC 3.6.3.19
   ATP [cytosol] + H2O [cytosol] + Maltose [extracellular space] => ADP [cytosol] + H+ [cytosol] + Maltose [cytosol] + Phosphate [cytosol]
   Genes: k141_17_11 or k141_17_12 or k141_17_13 or (k141_17_11 and k141_17_12) or (k141_17_12 and k141_17_13)
   Rhea 22132, 22133; MetaNetX MNXR101362

77. Maltose transport via PEP:Pyr PTS
   Maltose [extracellular space] + Phosphoenolpyruvate [cytosol] => Maltose 6'-phosphate [cytosol] + Pyruvate [cytosol]
   Genes: (k141_17_16 and k141_60_29) or (k141_17_16 and k141_65_5)
   MetaNetX MNXR101363

78. D-mannose transport via PEP:Pyr PTS
   D-Mannose [extracellular space] + Phosphoenolpyruvate [cytosol] => D-Mannose 6-phosphate [cytosol] + Pyruvate [cytosol]
   Genes: k141_52_5 or k141_66_2 or (k141_17_16 and k141_60_29) or (k141_52_3 and k141_60_29) or (k141_52_3 and k141_74_74) or (k141_52_4 and k141_60_29) or (k141_52_5 and k141_60_29) or (k141_60_29 and k141_66_2) or (k141_52_3 and k141_52_5 and k141_62_4) or (k141_62_3 and k141_62_4 and k141_62_5) or (k141_18_37 and k141_62_4 and k141_64_12 and k141_74_74)
   MetaNetX MNXR101401

79. D-methionine transport via ABC system
   ATP [cytosol] + H2O [cytosol] + D-Methionine [extracellular space] => ADP [cytosol] + H+ [cytosol] + D-Methionine [cytosol] + Phosphate [cytosol]
   Genes: k141_39_39 or k141_3_3 or (k141_26_2 and k141_39_39) or (k141_11_7 and k141_34_5 and k141_45_59)
   Rhea 29767, 29768; MetaNetX MNXR101472

80. L-Methionine S-oxide transport via ABC system
   ATP [cytosol] + H2O [cytosol] + L-Methionine Sulfoxide [extracellular space] => ADP [cytosol] + H+ [cytosol] + L-Methionine Sulfoxide [cytosol] + Phosphate [cytosol]
   Genes: k141_39_39

81. L-Methionine R-oxide transport via ABC system
   ATP [cytosol] + H2O [cytosol] + L-methionine-R-sulfoxide [extracellular space] => ADP [cytosol] + H+ [cytosol] + L-methionine-R-sulfoxide [cytosol] + Phosphate [cytosol]
   Genes: k141_39_39

82. L-methionine transport via ABC system
   ATP [cytosol] + H2O [cytosol] + L-Methionine [extracellular space] => ADP [cytosol] + H+ [cytosol] + L-Methionine [cytosol] + Phosphate [cytosol]
   Genes: k141_11_7 or k141_3_3 or k141_45_60 or k141_45_61 or k141_53_74 or (k141_26_2 and k141_39_39) or (k141_39_39 and k141_3_3) or (k141_11_7 and k141_34_5 and k141_45_59)
   Rhea 29779, 29780; MetaNetX MNXR101489

83. Mannitol transport via PEP:Pyr PTS
   D-Mannitol [extracellular space] + Phosphoenolpyruvate [cytosol] => D-Mannitol 1-phosphate [cytosol] + Pyruvate [cytosol]
   Genes: k141_60_29
   MetaNetX MNXR101677

84. Methanesulfonate transport via ABC system
   ATP [cytosol] + H2O [cytosol] + Methanesulfonate [extracellular space] => ADP [cytosol] + H+ [cytosol] + Methanesulfonate [cytosol] + Phosphate [cytosol]
   Genes: k141_79_2
   MetaNetX MNXR101741

85. Sodium proton antiporter (H:NA is 2)
   2 H+ [extracellular space] + Sodium [cytosol] => 2 H+ [cytosol] + Sodium [extracellular space]
   Genes: k141_48_34 or k141_56_15
   Rhea 29251, 29252; MetaNetX MNXR101915

86. Nitrite transport in via proton symport, reversible
   H+ [extracellular space] + Nitrite [extracellular space] => H+ [cytosol] + Nitrite [cytosol]
   Genes: k141_48_26
   MetaNetX MNXR101984

87. OXAt_1
   Oxalate [extracellular space] <=> Oxalate [cytosol]

88. Phosphate transport via ABC system, EC 3.6.3.27
   ATP [cytosol] + H2O [cytosol] + Phosphate [extracellular space] => ADP [cytosol] + H+ [cytosol] + 2 Phosphate [cytosol]
   Genes: k141_27_18 or k141_27_19 or k141_27_20 or k141_27_21 or k141_53_37 or (k141_27_19 and k141_53_37) or (k141_27_19 and k141_27_20 and k141_53_37) or (k141_27_20 and k141_39_40 and k141_53_37) or (k141_27_19 and k141_27_20 and k141_27_21 and k141_53_37) or (k141_27_19 and k141_27_20 and k141_39_40 and k141_53_37) or (k141_27_19 and k141_27_21 and k141_39_40 and k141_53_37) or (k141_27_18 and k141_39_38 and k141_39_39 and k141_39_40 and k141_39_41) or (k141_39_38 and k141_39_39 and k141_39_40 and k141_39_41 and k141_53_37)
   Rhea 24440, 24441; MetaNetX MNXR102870

89. Propanoyl phosphate transport (transport mechanism unknown - evidence from biolog data)
   Propanoyl phosphate [extracellular space] <=> Propanoyl phosphate [cytosol]

90. Diphosphate transport in via ABC system
   ATP [cytosol] + H2O [cytosol] + Diphosphate [extracellular space] => ADP [cytosol] + H+ [cytosol] + Phosphate [cytosol] + Diphosphate [cytosol]
   Genes: k141_27_18 and k141_39_38 and k141_39_39 and k141_39_40 and k141_39_41
   MetaNetX MNXR103111

91. Diphosphate transporter,
   H+ [extracellular space] + Diphosphate [extracellular space] => H+ [cytosol] + Diphosphate [cytosol]
   Genes: k141_27_10

92. Tripeptide Opp3 transport
   ATP [cytosol] + H2O [cytosol] + Proline-histidine-glutamine tripeptide [extracellular space] => ADP [cytosol] + H+ [cytosol] + Phosphate [cytosol] + Proline-histidine-glutamine tripeptide [cytosol]
   Genes: k141_45_14 and k141_45_32 and k141_45_33

93. L-proline transport via ABC system
   ATP [cytosol] + H2O [cytosol] + L-Proline [extracellular space] => ADP [cytosol] + H+ [cytosol] + Phosphate [cytosol] + L-Proline [cytosol]
   Genes: k141_11_7 or k141_3_37 or k141_45_60 or k141_45_61 or k141_53_74 or k141_56_24 or k141_79_2
   Rhea 29815, 29816; MetaNetX MNXR103210

94. Putrescine transport via ABC system, EC 3.6.3.31
   ATP [cytosol] + H2O [cytosol] + Putrescine [extracellular space] => ADP [cytosol] + H+ [cytosol] + Phosphate [cytosol] + Putrescine [cytosol]
   Genes: k141_17_11 or k141_19_14 or k141_38_2 or k141_39_37 or k141_79_2 or k141_8_20 or k141_9_10
   Rhea 29995, 29996; MetaNetX MNXR103338

95. Agmatine/putrescine antiporter (periplasm)
   Agmatine [periplasm] + Putrescine [cytosol] <=> Agmatine [cytosol] + Putrescine [periplasm]
   MetaNetX MNXR95553

96. Raffinose transport in via proton symport
   H+ [extracellular space] + Raffinose [extracellular space] => H+ [cytosol] + Raffinose [cytosol]
   MetaNetX MNXR103416

97. Riboflavin transport in via proton symport
   H+ [extracellular space] + Riboflavin C17H20N4O6 [extracellular space] => H+ [cytosol] + Riboflavin C17H20N4O6 [cytosol]
   Genes: k141_46_21 or k141_46_22
   MetaNetX MNXR104030

98. L-Rhamnose transport (transport mechanism unknown - evidence from biolog data)
   L-Rhamnose [extracellular space] <=> L-Rhamnose [cytosol]

99. L-rhamnose transport (ATP-dependent)
   ATP [cytosol] + H2O [cytosol] + L-Rhamnose [extracellular space] => ADP [cytosol] + H+ [cytosol] + Phosphate [cytosol] + L-Rhamnose [cytosol]
   Genes: k141_45_32 and k141_45_33
   MetaNetX MNXR104040

100. Salicin transport via PEP:Pyr PTS
   Phosphoenolpyruvate [cytosol] + Salicin [extracellular space] => Pyruvate [cytosol] + Salicin 6-phosphate [cytosol]
   Genes: k141_60_29 or (k141_3_42 and k141_60_29) or (k141_60_29 and k141_65_5)
   MetaNetX MNXR104266

101. Tripeptide transport
   ATP [cytosol] + H2O [cytosol] + Serine-glutamine-glycine tripeptide [extracellular space] => ADP [cytosol] + H+ [cytosol] + Phosphate [cytosol] + Serine-glutamine-glycine tripeptide [cytosol]
   Genes: k141_45_14 and k141_45_32 and k141_45_33

102. L-serine transport via ABC system (periplasm)
   ATP [cytosol] + H2O [cytosol] + L-Serine [periplasm] => ADP [cytosol] + H+ [cytosol] + Phosphate [cytosol] + L-Serine [cytosol]
   Genes: k141_32_13 and k141_32_14 and k141_32_16
   MetaNetX MNXR104351

103. Siderophore Mediated Iron Acquisition: Staphyloferrin B transport via ABC
   ATP [cytosol] + H2O [cytosol] + Iron bound extracellular staphyloferrin A [extracellular space] => ADP [cytosol] + Fe2+ [cytosol] + H+ [cytosol] + Phosphate [cytosol] + Staphyloferrin A [cytosol]
   Genes: k141_60_22 and k141_60_23

104. Siderophore Mediated Iron Acquisition: Staphyloferrin A export
   ATP [cytosol] + H2O [cytosol] + Staphyloferrin A [cytosol] => ADP [cytosol] + H+ [cytosol] + Phosphate [cytosol] + Staphyloferrin A [extracellular space]
   Genes: k141_60_23

105. Spermidine transport via ABC system, EC 3.6.3.31
   ATP [cytosol] + H2O [cytosol] + Spermidine [extracellular space] => ADP [cytosol] + H+ [cytosol] + Phosphate [cytosol] + Spermidine [cytosol]
   Genes: k141_17_11 or k141_39_37 or k141_79_2 or k141_9_10
   Rhea 29999, 30000; MetaNetX MNXR104494

106. Sucrose ABC transporter (periplasm)
   ATP [cytosol] + H2O [cytosol] + Sucrose [periplasm] => ADP [cytosol] + H+ [cytosol] + Phosphate [cytosol] + Sucrose [cytosol]
   Genes: k141_17_11
   MetaNetX MNXR104639

107. Sucrose transport via PEP:Pyr PTS
   Phosphoenolpyruvate [cytosol] + Sucrose [extracellular space] => Pyruvate [cytosol] + Sucrose 6-phosphate [cytosol]
   Genes: k141_59_23 or k141_60_29 or (k141_17_60 and k141_60_29) or (k141_3_11 and k141_60_29) or (k141_59_23 and k141_60_29)
   MetaNetX MNXR104643

108. Sulfate transport via ABC system, EC 3.6.3.25
   ATP [cytosol] + H2O [cytosol] + Sulfate [extracellular space] => ADP [cytosol] + H+ [cytosol] + Phosphate [cytosol] + Sulfate [cytosol]
   Genes: k141_3_37 or k141_56_4 or k141_8_20 or k141_9_10 or (k141_17_13 and k141_9_10) or (k141_3_37 and k141_9_9) or (k141_8_20 and k141_9_9)
   Rhea 10192, 10193; MetaNetX MNXR104655

109. Sulfur diffusion
   Sulfur [extracellular space] <=> Sulfur [cytosol]
   Genes: none (spontaneous)
   MetaNetX MNXR138845

110. Taurine transport via ABC system, EC 3.6.3.36
   ATP [cytosol] + H2O [cytosol] + Taurine [extracellular space] => ADP [cytosol] + H+ [cytosol] + Phosphate [cytosol] + Taurine [cytosol]
   Genes: k141_3_36 or k141_79_2
   Rhea 14613, 14614; MetaNetX MNXR104732

111. Thiamine transport via ABC system
   ATP [cytosol] + H2O [cytosol] + Thiamin [extracellular space] => ADP [cytosol] + H+ [cytosol] + Phosphate [cytosol] + Thiamin [cytosol]
   Genes: k141_71_23
   MetaNetX MNXR138862

112. Trehalose  transport via ABC system
   ATP [cytosol] + H2O [cytosol] + Trehalose [extracellular space] => ADP [cytosol] + H+ [cytosol] + Phosphate [cytosol] + Trehalose [cytosol]
   Genes: k141_17_11 or k141_17_13
   MetaNetX MNXR104930

113. Trehalose transport via PEP:Pyr PTS, EC 2.7.1.69
   Phosphoenolpyruvate [cytosol] + Trehalose [extracellular space] => Pyruvate [cytosol] + Alpha,alpha'-Trehalose 6-phosphate [cytosol]
   Genes: k141_17_16 or (k141_17_60 and k141_60_29) or (k141_60_29 and k141_78_17)
   MetaNetX MNXR104931

114. Thiosulfate transport via ABC system, EC 3.6.3.25
   ATP [cytosol] + H2O [cytosol] + Thiosulfate [extracellular space] => ADP [cytosol] + H+ [cytosol] + Phosphate [cytosol] + Thiosulfate [cytosol]
   Genes: k141_3_37 or k141_56_4 or k141_8_20 or (k141_3_37 and k141_9_9) or (k141_8_20 and k141_9_9)
   Rhea 29871, 29872; MetaNetX MNXR104964

115. Urate permease
   H+ [extracellular space] + Urate [extracellular space] => H+ [cytosol] + Urate [cytosol]
   Genes: k141_18_48
   MetaNetX MNXR105146

116. Uracil transport in via proton symport
   H+ [extracellular space] + Uracil [extracellular space] => H+ [cytosol] + Uracil [cytosol]
   Genes: k141_78_31
   Rhea 29239, 29240; MetaNetX MNXR105148

117. L-valine transport via ABC system
   ATP [cytosol] + H2O [cytosol] + L-Valine [extracellular space] => ADP [cytosol] + H+ [cytosol] + Phosphate [cytosol] + L-Valine [cytosol]
   Genes: k141_11_7 or k141_45_60 or k141_45_61 or k141_53_74 or (k141_32_13 and k141_32_14 and k141_32_15 and k141_32_16)
   Rhea 29803, 29804; MetaNetX MNXR105187

118. L valine reversible transport via proton symport
   H+ [extracellular space] + L-Valine [extracellular space] => H+ [cytosol] + L-Valine [cytosol]
   Genes: k141_9_18
   MetaNetX MNXR105188

119. Xanthine transport in via proton symport
   H+ [extracellular space] + Xanthine [extracellular space] => H+ [cytosol] + Xanthine [cytosol]
   Genes: k141_18_48 or k141_78_31
   Rhea 29663, 29664; MetaNetX MNXR105227

120. D-xylose transport via ABC system
   ATP [cytosol] + H2O [cytosol] + D-Xylose [extracellular space] => ADP [cytosol] + H+ [cytosol] + Phosphate [cytosol] + D-Xylose [cytosol]
   Genes: k141_78_61 or (k141_45_32 and k141_45_33)
   Rhea 29899, 29900; MetaNetX MNXR105268

121. Zinc transport via ABC system, EC 3.6.3.5
   ATP [cytosol] + H2O [cytosol] + Zinc [extracellular space] => ADP [cytosol] + H+ [cytosol] + Phosphate [cytosol] + Zinc [cytosol]
   Genes: k141_36_2 or k141_39_34 or k141_39_37 or k141_45_81 or k141_79_2
   Rhea 29795, 29796; MetaNetX MNXR105281

122. Facilitated diffusion
   Folate [extracellular space] => Folate [cytosol]
   Genes: k141_46_21
   MetaNetX MNXR105408

123. Acetoin transport via ABC system
   R Acetoin [extracellular space] + ATP [cytosol] + H2O [cytosol] => R Acetoin [cytosol] + ADP [cytosol] + H+ [cytosol] + Phosphate [cytosol]
   Genes: k141_80_11 or (k141_19_14 and k141_78_61)
   MetaNetX MNXR95424

124. Acetoin efflux  via ABC system
   R Acetoin [cytosol] + ATP [cytosol] + H2O [cytosol] => R Acetoin [extracellular space] + ADP [cytosol] + H+ [cytosol] + Phosphate [cytosol]
   Genes: k141_19_14 and k141_78_61
   MetaNetX MNXR95425

125. Cobalt (Co+2) transport via diffusion (extracellular to cytoplasm)
   Co2+ [cytosol] <=> Co2+ [extracellular space]
   Genes: k141_3_63
   Rhea 28578, 28579; MetaNetX MNXR96821

126. Cobalt transport via ABC system
   ATP [cytosol] + Co2+ [extracellular space] + H2O [cytosol] => ADP [cytosol] + Co2+ [cytosol] + H+ [cytosol] + Phosphate [cytosol]
   Genes: k141_46_21 or k141_71_23 or (k141_46_20 and k141_46_21)
   Rhea 32779, 32780; MetaNetX MNXR96862

127. Copper transport via ABC system, EC 3.6.3.4
   ATP [cytosol] + Copper [extracellular space] + H2O [cytosol] => ADP [cytosol] + Copper [cytosol] + H+ [cytosol] + Phosphate [cytosol]
   Genes: k141_3_28
   Rhea 10376, 10377; MetaNetX MNXR96952

128. Copper export via ATPase, EC 3.6.3.4
   ATP [cytosol] + Copper [cytosol] + H2O [cytosol] => ADP [cytosol] + Copper [extracellular space] + H+ [cytosol] + Phosphate [cytosol]
   Genes: k141_3_28
   Rhea 10376, 10377; MetaNetX MNXR96950

129. Magnesium transport via ABC system, EC 3.6.3.2
   ATP [cytosol] + H2O [cytosol] + Magnesium [extracellular space] => ADP [cytosol] + H+ [cytosol] + Magnesium [cytosol] + Phosphate [cytosol]
   Genes: k141_65_2
   Rhea 10260, 10261; MetaNetX MNXR101505

130. Magnesium transport in/out via permease (no H+)
   Magnesium [cytosol] <=> Magnesium [extracellular space]
   Genes: k141_33_5 or k141_3_63
   Rhea 29827, 29828; MetaNetX MNXR101507

131. Manganese transport via ABC system, EC 3.6.3.35
   ATP [cytosol] + H2O [cytosol] + Manganese [extracellular space] => ADP [cytosol] + H+ [cytosol] + Manganese [cytosol] + Phosphate [cytosol]
   Genes: k141_45_81 or k141_45_9
   Rhea 17365, 17366; MetaNetX MNXR101680

132. Mn2t
   2 H+ [extracellular space] + Manganese [cytosol] => 2 H+ [cytosol] + Manganese [extracellular space]
   Genes: k141_3_19

133. Manganese transport in via proton symport
   H+ [extracellular space] + Manganese [extracellular space] => H+ [cytosol] + Manganese [cytosol]
   Genes: k141_33_4 or k141_3_19
   Rhea 29007, 29008; MetaNetX MNXR101681

134. Molybdate transport via ABC system, EC 3.6.3.29
   ATP [cytosol] + H2O [cytosol] + Molybdate [extracellular space] => ADP [cytosol] + H+ [cytosol] + Molybdate [cytosol] + Phosphate [cytosol]
   Genes: k141_3_37 or k141_8_20 or k141_9_9 or (k141_3_37 and k141_9_9) or (k141_8_20 and k141_9_9) or (k141_9_10 and k141_9_9) or (k141_9_8 and k141_9_9)
   Rhea 22020, 22021; MetaNetX MNXR101689

135. T06232b, EC 3.6.3.29
   ATP [cytosol] + H2O [cytosol] + Molybdate [cytosol] => ADP [cytosol] + H+ [cytosol] + Molybdate [extracellular space] + Phosphate [cytosol]
   Genes: k141_9_9

136. Nickel transport via ABC system, EC 3.6.3.24
   ATP [cytosol] + H2O [cytosol] + Nickel [extracellular space] => ADP [cytosol] + H+ [cytosol] + Nickel [cytosol] + Phosphate [cytosol]
   Genes: k141_25_18 or k141_45_14
   Rhea 15557, 15558; MetaNetX MNXR101959

137. Nickel transport in/out via permease(noH+)
   Nickel [cytosol] <=> Nickel [extracellular space]
   Rhea 29831, 29832; MetaNetX MNXR101958

138. D-ribose transport via ABC system, EC 3.6.3.17
   ATP [cytosol] + H2O [cytosol] + D-Ribose [extracellular space] => ADP [cytosol] + H+ [cytosol] + Phosphate [cytosol] + D-Ribose [cytosol]
   Genes: k141_17_11 or k141_17_13 or k141_36_2 or k141_71_23 or k141_78_61 or (k141_17_11 and k141_17_12)
   Rhea 29903, 29904; MetaNetX MNXR104034

139. D ribose transport out via ABC system
   ATP [cytosol] + H2O [cytosol] + D-Ribose [cytosol] => ADP [cytosol] + H+ [cytosol] + Phosphate [cytosol] + D-Ribose [extracellular space]
   Genes: k141_36_2
   Rhea 29903, 29904; MetaNetX MNXR104035